Glutathione metabolism in Escherichia coli O111:H- (strain 11128 / EHEC)
Subsystem of Path2Models BMID000000141459, a genome-scale metabolic model of Escherichia coli O111:H- (strain 11128 / EHEC). It holds 22 reactions and 30 genes.
The model assigns no subsystems; reactions are grouped by the KEGG pathway of their KEGG reaction, so a group may be only a fragment of its pathway. Arrows are two-way because the pipeline did not curate directions.

1. D-glucose-6-phosphate:NADP+ 1-oxidoreductase (MNXR2456_i), EC 1.1.1.49
   H(+) + 6-O-phosphono-D-glucono-1,5-lactone + NADPH <-> NADP(+) + beta-D-glucose 6-phosphate(2-)  (intracellular)
   Genes: ECO111_2360 or MetaCyc_GJCW_2427_MONOMER

2. 6-phospho-D-gluconate:NADP+ 2-oxidoreductase (decarboxylating) (MNXR2793_i), EC 1.1.1.-, 1.1.1.44
   CO(2) + D-ribulose 5-phosphate(2-) + NADPH <-> 6-phosphonatooxy-D-gluconate + NADP(+)  (intracellular)
   Genes: ECO111_2755 or MetaCyc_GJCW_2844_MONOMER

3. Isocitrate:NADP+ oxidoreductase (decarboxylating) (MNXR31729_i), EC 1.1.1.42
   CO(2) + 2-oxoglutarate + NADPH <-> NADP(+) + isocitrate(3-)  (intracellular)
   Genes: ECO111_1484

4. glutathione:NADP+ oxidoreductase (MNXR2826_i), EC 1.6.4.2, 1.8.1.7
   H(+) + glutathione disulfide(2-) + NADPH <-> NADP(+) + 2 glutathione  (intracellular)
   Genes: ECO111_4308 or MetaCyc_GJCW_4458_MONOMER

5. glutathione:hydrogen-peroxide oxidoreductase (MNXR2828_i), EC 1.11.1.9
   hydrogen peroxide + 2 glutathione <-> glutathione disulfide(2-) + 2 H2O  (intracellular)
   Genes: ECO111_2180 or MetaCyc_GJCW_2243_MONOMER

6. glutathione:lipid-hydroperoxide oxidoreductase (MNXR59453_i), EC 1.11.1.12
   lipid + glutathione disulfide(2-) + 2 H2O <-> alkyl hydroperoxide + 2 glutathione  (intracellular)
   Genes: MetaCyc_GJCW_2243_MONOMER

7. gamma-L-glutamyl-L-cysteine:glycine ligase (ADP-forming) (MNXR2832_i), EC 6.3.2.3
   H(+) + glutathione + ADP + phosphate <-> glycine + ATP + L-gamma-glutamyl-L-cysteinate(1-)  (intracellular)
   Genes: ECO111_3695 or MetaCyc_GJCW_3826_MONOMER

8. L-glutamate:L-cysteine gamma-ligase (ADP-forming) (MNXR32879_i), EC 6.3.2.2
   H(+) + L-gamma-glutamyl-L-cysteinate(1-) + ADP + phosphate <-> ATP + L-cysteine zwitterion + L-glutamate  (intracellular)
   Genes: ECO111_3411 or MetaCyc_GJCW_3525_MONOMER

9. L-cysteinylglycine dipeptidase (MNXR718_i), EC 3.4.11.1, 3.4.11.2, 3.4.11.23, 3.4.13.-, 3.4.13.18, 3.4.13.3
   H2O + L-cysteinylglycine <-> glycine + L-cysteine zwitterion  (intracellular)
   Genes: ECO111_1000 or ECO111_5144 or ECO111_3247 or ECO111_0299 or MetaCyc_GJCW_1031_MONOMER

10. R04951 (MNXR15854_i), EC 3.4.11.1, 3.4.11.2, 3.4.11.23, 3.4.13.-
   H2O + R-S-Cysteinylglycine <-> S-alkyl-L-cysteine + glycine  (intracellular)
   Genes: ECO111_1000 or ECO111_5144 or ECO111_3247 or ECO111_0299

11. (5-Glutamyl)-peptide:amino-acid 5-glutamyltransferase (MNXR48635_i), EC 2.3.2.2
   H2O + R-S-Glutathione <-> H(+) + R-S-Cysteinylglycine + L-glutamate  (intracellular)
   Genes: ECO111_4255

12. glutathione gamma-glutamylaminopeptidase (MNXR31648_i), EC 2.3.2.2, 3.4.11.4, 3.4.19.13
   H2O + glutathione <-> L-cysteinylglycine + L-glutamate  (intracellular)
   Genes: ECO111_4255

13. glutathione:L-amino-acid 5-glutamyltransferase (MNXR54737_i), EC 2.3.2.2
   H(+) + an L-amino acid + glutathione <-> 5-L-glutamyl amino acid + L-cysteinylglycine  (intracellular)
   Genes: ECO111_4255 or MetaCyc_GJCW_4405_MONOMER

14. (5-L-Glutamyl)-L-amino-acid 5-glutamyltransferase (cyclizing) (MNXR54280_i), EC 2.3.2.4
   H(+) + an L-amino acid + 5-oxo-L-prolinate <-> 5-L-glutamyl amino acid  (intracellular)

15. 5-oxo-L-proline amidohydrolase (ATP-hydrolysing) (MNXR33124_i), EC 3.5.2.9
   2 H2O + ATP + 5-oxo-L-prolinate <-> H(+) + ADP + L-glutamate + phosphate  (intracellular)

16. RX:glutathione R-transferase (MNXR51629_i), EC 2.5.1.18
   hexyl group + R-S-Glutathione <-> glutathione + RX  (intracellular)
   Genes: ECO111_2105 or ECO111_3050

17. gamma-L-glutamyl-L-cysteinyl-glycine:spermidine ligase (ADP-forming) (MNXR2823_i), EC 6.3.1.8, 6.3.1.9
   H(+) + glutathionylspermidinium(2+) + ADP + phosphate <-> spermidine(3+) + ATP + glutathione  (intracellular)
   Genes: ECO111_3818 or MetaCyc_GJCW_3951_MONOMER or MetaCyc_GJCW_3965_MONOMER

18. gamma-L-glutamyl-L-cysteinyl-glycine:spermidine amidase (MNXR2822_i), EC 3.5.1.-, 3.5.1.78
   spermidine(3+) + glutathione <-> glutathionylspermidinium(2+) + H2O  (intracellular)
   Genes: ECO111_3818

19. S-adenosylmethioninamine:putrescine 3-aminopropyltransferase (MNXR4892_i), EC 2.5.1.16
   H(+) + spermidine(3+) + 5'-S-methyl-5'-thioadenosine <-> putrescine + S-adenosylmethioninaminium  (intracellular)
   Genes: ECO111_0122 or MetaCyc_GJCW_123_MONOMER

20. S-adenosylmethioninamine:spermidine 3-aminopropyltransferase (MNXR4895_i), EC 2.5.1.16, 2.5.1.22
   H(+) + 5'-S-methyl-5'-thioadenosine + spermine(4+) <-> spermidine(3+) + S-adenosylmethioninaminium  (intracellular)
   Genes: ECO111_0122

21. S-adenosylmethioninamine:cadaverine 3-aminopropyltransferase (MNXR60752_i), EC 2.5.1.16
   H(+) + 5'-S-methyl-5'-thioadenosine + aminopropylcadaverine <-> S-adenosylmethioninaminium + cadaverine  (intracellular)
   Genes: ECO111_0122

22. L-ornithine carboxy-lyase (putrescine-forming) (MNXR3986_i), EC 4.1.1.17
   H(+) + L-ornithinium(1+) <-> putrescine + CO(2)  (intracellular)
   Genes: ECO111_0711 or ECO111_3716 or MetaCyc_GJCW_732_MONOMER

Genes: ECO111_2755, MetaCyc_GJCW_2844_MONOMER, ECO111_2360, MetaCyc_GJCW_2427_MONOMER, ECO111_0122, MetaCyc_GJCW_123_MONOMER, ECO111_0711, ECO111_3716, MetaCyc_GJCW_732_MONOMER, ECO111_1000, ECO111_5144, ECO111_3247, ECO111_0299, ECO111_4255, ECO111_2180, MetaCyc_GJCW_2243_MONOMER, ECO111_1484, ECO111_3695, MetaCyc_GJCW_3826_MONOMER, ECO111_3411, MetaCyc_GJCW_3525_MONOMER, MetaCyc_GJCW_1031_MONOMER, MetaCyc_GJCW_4405_MONOMER, ECO111_2105, ECO111_3050, ECO111_3818, MetaCyc_GJCW_3951_MONOMER, MetaCyc_GJCW_3965_MONOMER, ECO111_4308, MetaCyc_GJCW_4458_MONOMER